Glycine, serine and threonine metabolism in Arabidopsis thaliana
Subsystem of AraGEM2010_copy (LucianaMartins26/DielModels), a genome-scale metabolic model of Arabidopsis thaliana. It holds 52 reactions and 39 genes.
The model file names no subsystems; reactions are grouped by the subsystem or pathway that their identifiers have in BiGG, VMH, KEGG or MetaCyc, so a group may be only a fragment of its pathway.

reaction | equation | compartment | EC | gene rule | PMID
bifunctional aspartate kinase/homoserine dehydrogenase / AK-HSDH | ATP_c + L-Aspartate_c ⇌ 4-Phospho-L-aspartate + ADP_c | c_Day | - | AK-HSDH I or AK-HSDH II | -
semialdehyde dehydrogenase family protein | L-Aspartate 4-semialdehyde + NADP+ + Orthophosphate_c ⇌ 4-Phospho-L-aspartate + H+_c + NADPH | c_Day | - | AT1G14810 | -
D-3-phosphoglycerate dehydrogenase, putative / 3-PGDH, putative | 3-Phospho-D-glycerate_c + NAD+ ⇌ 3-Phosphonooxypyruvate + H+_c + NADH | c_Day | - | PGDH or AT3G19480 or EDA9 | -
phosphoserine aminotransferase, putative | 2-Oxoglutarate_c + O-Phospho-L-serine ⇌ 3-Phosphonooxypyruvate + L-Glutamate_c | c_Day | - | AT2G17630 or PSAT | -
bifunctional aspartate kinase/homoserine dehydrogenase / AK-HSDH | L-Homoserine + NAD+ ⇌ H+_c + L-Aspartate 4-semialdehyde + NADH | c_Day | - | AK-HSDH I or AK-HSDH II | -
choline monooxygenase, putative (CMO-like) | Choline + 2 H+_c + Oxygen_c + 2 Reduced ferredoxin → Betaine aldehyde + 2 H2O_c + 2 Oxidized ferredoxin | c_Day | - | AT4G29890 | -
betaine-aldehyde dehydrogenase, putative | Betaine aldehyde + H2O_c + NAD+ → Betaine + H+_c + NADH | c_Day | - | ALDH10A8 or ALDH10A9 | -
betaine-aldehyde dehydrogenase, putative | Betaine aldehyde + H2O_c + NADP+ → Betaine + NADPH | c_Day | - | ALDH10A8 or ALDH10A9 | -
sarcosine oxidase family protein | H2O_c + Oxygen_c + Sarcosine → Formaldehyde + Glycine_c + H2O2 | c_Day | - | AT2G24580 | -
glycine hydroxymethyltransferase, putative / serine hydroxymethyltransferase, putative / serine/threonine aldolase, putative | 5,10-Methylenetetrahydrofolate + Glycine_c + H2O_c → L-Serine_c + Tetrahydrofolate | c_Day | - | SHM6 or SHM7 or EDA36 or SHM4 or SHM3 or SHM1 | - Closed in the default model.
tryptophan synthase, alpha subunit, putative | Indoleglycerol phosphate + L-Serine_c ⇌ H2O_c + L-Tryptophan + (2R)-2-Hydroxy-3-(phosphonooxy)-propanal_c | c_Day | - | TSA1 or AT4G02610 or TSB2 or TSBtype2 or TSB1 | -
threonine synthase, putative | H2O_c + O-Phospho-L-homoserine → L-Threonine + Orthophosphate_c | c_Day | - | AT1G72810 or MTO2 | -
threonine ammonia-lyase / threonine dehydratase / threonine deaminase (OMR1) | L-Threonine → 2-Oxobutanoate + NH3_c | c_Day | - | OMR1 | -
L-Cystathionine Lysteine-lyase (deaminating) | 2-Oxobutanoate + L-Cysteine + NH3_c → H2O_c + L-Cystathionine | c_Day | - | - | -
copper amine oxidase, putative | Aminoacetone + H2O_c + Oxygen_c → H2O2 + Methylglyoxal + NH3_c | c_Day | - | AT2G42490 or AT3G43670 or AO1 | -
aminomethyltransferase, putative | S-Aminomethyldihydrolipoylprotein + Tetrahydrofolate ⇌ 5,10-Methylenetetrahydrofolate + Dihydrolipoylprotein + NH3_c | c_Day | - | AT1G11860 | -
dihydrolipoamide dehydrogenase 1, mitochondrial / lipoamide dehydrogenase 1 (MTLPD1) | Dihydrolipoylprotein + NAD+ → H+_c + Lipoylprotein + NADH | c_Day | - | mtLPD1 or LPD1 or mtLPD2 or AT4G16155 | -
phosphoserine phosphatase | H2O_c + O-Phospho-L-serine → L-Serine_c + Orthophosphate_c | c_Day | - | PSP | -
cystathionine beta-synthase | L-Homocysteine + L-Serine_c → H2O_c + L-Cystathionine | c_Day | - | - | -
glycine hydroxymethyltransferase, putative / serine hydroxymethyltransferase, putative / serine/threonine aldolase, putative | 5,10-Methylenetetrahydrofolate + Glycine_m + H2O_m ⇌ L-Serine_m + Tetrahydrofolate | m_Day | - | SHM6 or SHM7 or EDA36 or SHM4 or SHM3 or SHM1 | -
homoserine kinase (HSK) | ATP_c + L-Homoserine → ADP_c + O-Phospho-L-homoserine | c_Day | - | HSK | -
glycine dehydrogenase [decarboxylating], putative / glycine decarboxylase, putative / glycine cleavage system P-protein, putative | Glycine_m + Lipoylprotein → CO2_m + S-Aminomethyldihydrolipoylprotein | m_Day | - | GLDP2 or GLDP1 | -
hydroxypyruvate reductase | D-Glycerate_x + NAD+_x ⇌ H+_x + Hydroxypyruvate + NADH_x | x_Day | - | - | -
glycerate kinase | ATP_p + D-Glycerate_p ⇌ 3-Phospho-D-glycerate_p + ADP_p | p_Day | - | - | -
bifunctional aspartate kinase/homoserine dehydrogenase / AK-HSDH | ATP_c + L-Aspartate_c ⇌ 4-Phospho-L-aspartate + ADP_c | c_Night | - | AK-HSDH I or AK-HSDH II | -
semialdehyde dehydrogenase family protein | L-Aspartate 4-semialdehyde + NADP+ + Orthophosphate_c ⇌ 4-Phospho-L-aspartate + H+_c + NADPH | c_Night | - | AT1G14810 | -
D-3-phosphoglycerate dehydrogenase, putative / 3-PGDH, putative | 3-Phospho-D-glycerate_c + NAD+ ⇌ 3-Phosphonooxypyruvate + H+_c + NADH | c_Night | - | PGDH or AT3G19480 or EDA9 | -
phosphoserine aminotransferase, putative | 2-Oxoglutarate_c + O-Phospho-L-serine ⇌ 3-Phosphonooxypyruvate + L-Glutamate_c | c_Night | - | AT2G17630 or PSAT | -
bifunctional aspartate kinase/homoserine dehydrogenase / AK-HSDH | L-Homoserine + NAD+ ⇌ H+_c + L-Aspartate 4-semialdehyde + NADH | c_Night | - | AK-HSDH I or AK-HSDH II | -
choline monooxygenase, putative (CMO-like) | Choline + 2 H+_c + Oxygen_c + 2 Reduced ferredoxin → Betaine aldehyde + 2 H2O_c + 2 Oxidized ferredoxin | c_Night | - | AT4G29890 | -
betaine-aldehyde dehydrogenase, putative | Betaine aldehyde + H2O_c + NAD+ → Betaine + H+_c + NADH | c_Night | - | ALDH10A8 or ALDH10A9 | -
betaine-aldehyde dehydrogenase, putative | Betaine aldehyde + H2O_c + NADP+ → Betaine + NADPH | c_Night | - | ALDH10A8 or ALDH10A9 | -
sarcosine oxidase family protein | H2O_c + Oxygen_c + Sarcosine → Formaldehyde + Glycine_c + H2O2 | c_Night | - | AT2G24580 | -
glycine hydroxymethyltransferase, putative / serine hydroxymethyltransferase, putative / serine/threonine aldolase, putative | 5,10-Methylenetetrahydrofolate + Glycine_c + H2O_c → L-Serine_c + Tetrahydrofolate | c_Night | - | SHM6 or SHM7 or EDA36 or SHM4 or SHM3 or SHM1 | - Closed in the default model.
tryptophan synthase, alpha subunit, putative | Indoleglycerol phosphate + L-Serine_c ⇌ H2O_c + L-Tryptophan + (2R)-2-Hydroxy-3-(phosphonooxy)-propanal_c | c_Night | - | TSA1 or AT4G02610 or TSB2 or TSBtype2 or TSB1 | -
threonine synthase, putative | H2O_c + O-Phospho-L-homoserine → L-Threonine + Orthophosphate_c | c_Night | - | AT1G72810 or MTO2 | -
threonine ammonia-lyase / threonine dehydratase / threonine deaminase (OMR1) | L-Threonine → 2-Oxobutanoate + NH3_c | c_Night | - | OMR1 | -
L-Cystathionine Lysteine-lyase (deaminating) | 2-Oxobutanoate + L-Cysteine + NH3_c → H2O_c + L-Cystathionine | c_Night | - | - | -
copper amine oxidase, putative | Aminoacetone + H2O_c + Oxygen_c → H2O2 + Methylglyoxal + NH3_c | c_Night | - | AT2G42490 or AT3G43670 or AO1 | -
aminomethyltransferase, putative | S-Aminomethyldihydrolipoylprotein + Tetrahydrofolate ⇌ 5,10-Methylenetetrahydrofolate + Dihydrolipoylprotein + NH3_c | c_Night | - | AT1G11860 | -
dihydrolipoamide dehydrogenase 1, mitochondrial / lipoamide dehydrogenase 1 (MTLPD1) | Dihydrolipoylprotein + NAD+ → H+_c + Lipoylprotein + NADH | c_Night | - | mtLPD1 or LPD1 or mtLPD2 or AT4G16155 | -
phosphoserine phosphatase | H2O_c + O-Phospho-L-serine → L-Serine_c + Orthophosphate_c | c_Night | - | PSP | -
cystathionine beta-synthase | L-Homocysteine + L-Serine_c → H2O_c + L-Cystathionine | c_Night | - | - | -
glycine hydroxymethyltransferase, putative / serine hydroxymethyltransferase, putative / serine/threonine aldolase, putative | 5,10-Methylenetetrahydrofolate + Glycine_m + H2O_m ⇌ L-Serine_m + Tetrahydrofolate | m_Night | - | SHM6 or SHM7 or EDA36 or SHM4 or SHM3 or SHM1 | -
homoserine kinase (HSK) | ATP_c + L-Homoserine → ADP_c + O-Phospho-L-homoserine | c_Night | - | HSK | -
glycine dehydrogenase [decarboxylating], putative / glycine decarboxylase, putative / glycine cleavage system P-protein, putative | Glycine_m + Lipoylprotein → CO2_m + S-Aminomethyldihydrolipoylprotein | m_Night | - | GLDP2 or GLDP1 | -
hydroxypyruvate reductase | D-Glycerate_x + NAD+_x ⇌ H+_x + Hydroxypyruvate + NADH_x | x_Night | - | - | -
glycerate kinase | ATP_p + D-Glycerate_p ⇌ 3-Phospho-D-glycerate_p + ADP_p | p_Night | - | - | -
serine-glyoxylate aminotransferase-related | Glyoxylate + L-Serine_x → Glycine_x + Hydroxypyruvate | x_Day | - | AGT | -
alanine transaminase | 2-Oxoglutarate_x + Glycine_x ⇌ Glyoxylate + L-Glutamate_x | x_Day | - | - | -
serine-glyoxylate aminotransferase-related | Glyoxylate + L-Serine_x → Glycine_x + Hydroxypyruvate | x_Night | - | AGT | -
alanine transaminase | 2-Oxoglutarate_x + Glycine_x ⇌ Glyoxylate + L-Glutamate_x | x_Night | - | - | -

Genes: AK-HSDH I, AK-HSDH II, AGT, AT2G24580, SHM6, SHM7, EDA36, SHM4, SHM3, SHM1, OMR1, AT1G72810, MTO2, PGDH, AT3G19480, EDA9, HSK, AT1G14810, AT2G42490, AT3G43670, AO1, ALDH10A8, ALDH10A9, TSA1, AT4G02610, TSB2, TSBtype2, TSB1, GLDP2, GLDP1, mtLPD1, LPD1, mtLPD2, AT4G16155, AT1G11860, AT2G17630, PSAT, PSP, AT4G29890